Biotin metabolism in Methylobacterium sp. (strain 4-46)
Subsystem of Path2Models BMID000000141807, a genome-scale metabolic model of Methylobacterium sp. (strain 4-46). It holds 16 reactions and 25 genes.
The model assigns no subsystems; reactions are grouped by the KEGG pathway of their KEGG reaction, so a group may be only a fragment of its pathway. Arrows are two-way because the pipeline did not curate directions.

- H(+) + AMP + Holo-[carboxylase] <=> biotinyl-5'-AMP + Apo-[carboxylase] in the intracellular. Biotinyl-5'-AMP:apo-[carboxylase] ligase (AMP-forming) (EC 6.3.4.10, 6.3.4.11, 6.3.4.15, 6.3.4.9), encoded by M446_4404.
- H(+) + ATP + biotin <=> diphosphate(3-) + biotinyl-5'-AMP in the intracellular. biotin:CoA ligase (AMP-forming) (EC 6.2.1.11, 6.3.4.10, 6.3.4.11, 6.3.4.15, 6.3.4.9), encoded by M446_4404.
- diphosphate(3-) + AMP + pimeloyl-CoA(5-) <=> CoA + pimelate(2-) + ATP in the intracellular. 6-Carboxyhyxanoate:CoA ligase (AMP-forming) (EC 6.2.1.14), encoded by MetaCyc_GI2I_321_MONOMER.
- 2 H(+) + dethiobiotin(1-) + 2 S-adenosyl-L-methionine + 2 e(-) + a sulfur acceptor <=> biotin + 2 5'-deoxyadenosine + 2 L-methionine zwitterion in the intracellular. dethiobiotin:sulfur sulfurtransferase (EC 2.8.1.6), encoded by M446_5411.
- 3 H(+) + dethiobiotin(1-) + ADP + phosphate <=> 7,8-diaminononanoate cation + CO(2) + ATP in the intracellular. 7,8-Diaminononanoate:carbon-dioxide cyclo-ligase (EC 6.3.3.3), encoded by M446_5169 or MetaCyc_GI2I_5224_MONOMER.
- H(+) + L-alanine zwitterion + pimeloyl-CoA(5-) <=> 8-amino-7-oxononanoic acid zwitterion + CoA + CO(2) in the intracellular. 6-Carboxyhexanoyl-CoA:L-alanine C-carboxyhexanoyltransferase (decarboxylating) (EC 2.3.1.47), encoded by M446_5168 or MetaCyc_GI2I_321_MONOMER or MetaCyc_GI2I_5223_MONOMER.
- 8-amino-7-oxononanoic acid zwitterion + S-adenosyl-L-methionine <=> 7,8-diaminononanoate cation + S-adenosyl-4-methylthio-2-oxobutanoate in the intracellular. S-Adenosyl-L-methionine:8-amino-7-oxononanoate aminotransferase (EC 2.6.1.62), encoded by M446_5166 or MetaCyc_GI2I_5221_MONOMER.
- 8-amino-7-oxononanoic acid zwitterion + CO(2) + holo-[acyl-carrier protein] <=> Pimelyl-[acyl-carrier protein] + L-alanine zwitterion in the intracellular. RXN-11484.c (EC 2.3.1.47), encoded by M446_5168.
- CO(2) + holo-[acyl-carrier protein] + 3-Ketopimeloyl-[acp] methyl ester <=> carboxyacetyl-[acyl-carrier protein] + Glutaryl-[acp] methyl ester in the intracellular. glutaryl-[acp]-methyl-ester:malonyl-[acyl-carrier protein] C-acyltransferase (decarboxylating) (EC 2.3.1.179, 2.3.1.41), encoded by M446_2228 or M446_3197 or M446_4856 or M446_4857.
- H(+) + NADPH + Enoylglutaryl-[acp] methyl ester <=> NADP(+) + Glutaryl-[acp] methyl ester in the intracellular. glutaryl-[acp]-methyl-ester:NADP+ oxidoreductase (EC 1.3.1.10), encoded by M446_1565 or M446_1759 or M446_2227 or M446_6100.
- H(+) + NADPH + 3-Ketoglutaryl-[acp] methyl ester <=> NADP(+) + 3-Hydroxyglutaryl-[acp] methyl ester in the intracellular. 3-hydroxyglutaryl-[acp]-methyl-ester:NADP+ oxidoreductase (EC 1.1.1.100), encoded by M446_1438 or M446_3175 or M446_3199 or M446_4913 or M446_5987 or M446_6526.
- H2O + Enoylglutaryl-[acp] methyl ester <=> 3-Hydroxyglutaryl-[acp] methyl ester in the intracellular. 3-hydroxyglutaryl-[acp]-methyl-ester hydro-lyase (EC 4.2.1.59), encoded by M446_0642 or M446_4855.
- H(+) + NADPH + 3-Ketopimeloyl-[acp] methyl ester <=> NADP(+) + 3-Hydroxypimeloyl-[acp] methyl ester in the intracellular. 3-hydroxypimeloyl-[acp]-methyl-ester:NADP+ oxidoreductase (EC 1.1.1.100), encoded by M446_1438 or M446_3175 or M446_3199 or M446_4913 or M446_5987 or M446_6526.
- H2O + Enoylpimeloyl-[acp] methyl ester <=> 3-Hydroxypimeloyl-[acp] methyl ester in the intracellular. 3-hydroxypimeloyl-[acp]-methyl-ester hydro-lyase (EC 4.2.1.59), encoded by M446_0642 or M446_4855.
- H(+) + NADPH + Enoylpimeloyl-[acp] methyl ester <=> Pimelyl-[acyl-carrier protein] methyl ester + NADP(+) in the intracellular. pimelyl-[acyl-carrier protein]-methyl-ester:NADP+ oxidoreductase (EC 1.3.1.10), encoded by M446_1565 or M446_1759 or M446_2227 or M446_6100.
- CO(2) + holo-[acyl-carrier protein] + 3-Ketoglutaryl-[acp] methyl ester <=> carboxyacetyl-[acyl-carrier protein] + Malonyl-[acp] methyl ester in the intracellular. malonyl-[acyl-carrier protein]-methyl-ester:malonyl-[acyl-carrier protein] C-acyltransferase (EC 2.3.1.179, 2.3.1.41), encoded by M446_2228 or M446_3197 or M446_4856 or M446_4857.

Genes: M446_4404, M446_5411, M446_5169, MetaCyc_GI2I_5224_MONOMER, M446_5166, MetaCyc_GI2I_5221_MONOMER, M446_5168, MetaCyc_GI2I_321_MONOMER, MetaCyc_GI2I_5223_MONOMER, M446_1438, M446_3175, M446_3199, M446_4913, M446_5987, M446_6526, M446_0642, M446_4855, M446_1565, M446_1759, M446_2227, M446_6100, M446_2228, M446_3197, M446_4856, M446_4857